all_models_refined (auz107/DS_Lab): Tyrosine, Tryptophan, and Phenylalanine Metabolism
Organism: Methanosarcina acetivorans
26 reactions.
The model file names no subsystems; reactions are grouped by the subsystem or pathway that their identifiers have in BiGG, VMH, KEGG or MetaCyc, so a group may be only a fragment of its pathway.

- Nicotinamide adenine dinucleotide + D-Fructose 1,6-bisphosphate -> H+ + Nicotinamide adenine dinucleotide - reduced + 4-ketofructose 1,6-bisphosphate in the cytosol. fructose-bisphosphate oxidase, no gene assigned.
- 4-ketofructose 1,6-bisphosphate -> Phosphate + 4,5-diketo-6-deoxyfructose 1-phosphate in the cytosol. 4-ketofructose 1,6-bisphosphate phosphatase, no gene assigned.
- H+ + Nicotinamide adenine dinucleotide - reduced + 4,5-diketo-6-deoxyfructose 1-phosphate -> Nicotinamide adenine dinucleotide + 6-deoxy-5-ketofructose 1-phosphate in the cytosol. 6-deoxy-5-ketofructose 1-phosphate synthase, no gene assigned.
- H+ + Nicotinamide adenine dinucleotide - reduced + 6-deoxy-5-ketofructose 1-phosphate <-> Nicotinamide adenine dinucleotide + 6-deoxy-5-ketomannitol 1-phosphate in the cytosol. 6-deoxy-5-ketofructose 1-phosphate reductase, no gene assigned.
- L-Aspartate 4-semialdehyde + 6-deoxy-5-ketomannitol 1-phosphate -> Glyceraldehyde 3-phosphate + 3,7-dideoxy-D-threo-hepto-2-amino-6-ulosonate in the cytosol. 6-deoxy-5-ketomannitol 1-phosphate L-aspartate semialdehyde ligase, no gene assigned.
- H2O + Nicotinamide adenine dinucleotide + 3,7-dideoxy-D-threo-hepto-2-amino-6-ulosonate -> H+ + Ammonium + Nicotinamide adenine dinucleotide - reduced + 3,7-dideoxy-D-threo-hepto-2,6-diulosonate in the cytosol. 3,7-dideoxy-D-threo-hepto-2,6-diulosonate synthase, no gene assigned.
- 3,7-dideoxy-D-threo-hepto-2,6-diulosonate -> 3-Dehydroquinate in the cytosol. 3-dehydroquinate synthase, no gene assigned.
- Coenzyme A + 2 Ferredoxin (oxidized) 2[4Fe-4S] + Indolepyruvate C11H8NO3 <-> H+ + CO2 + 2 Ferredoxin (reduced) 2[4Fe-4S] + S-2-(indol-3-yl)acetyl-CoA in the cytosol. indolepyruvate ferredoxin oxidoreductase, no gene assigned.
- Coenzyme A + 2 Ferredoxin (oxidized) 2[4Fe-4S] + Phenylpyruvate <-> H+ + CO2 + 2 Ferredoxin (reduced) 2[4Fe-4S] + Phenylacetyl-CoA in the cytosol. indolepyruvate ferredoxin oxidoreductase phenylpyvurate, no gene assigned.
- Coenzyme A + 3-(4-Hydroxyphenyl)pyruvate + 2 Ferredoxin (oxidized) 2[4Fe-4S] <-> H+ + CO2 + 2 Ferredoxin (reduced) 2[4Fe-4S] + 4 Hydroxyphenylacetyl CoA C29H42N7O18P3S in the cytosol. indolepyruvate ferredoxin oxidoreductase hydroxyphenylpyvurate, no gene assigned.
- 2-Oxoglutarate + phe-L <-> glu-L + Phenylpyruvate in the cytosol. phenylalanine transaminase (EC 2.6.1.1, 2.6.1.5, 2.6.1.57), no gene assigned.
- 2-Oxoglutarate + tyr-L <-> glu-L + 3-(4-Hydroxyphenyl)pyruvate in the cytosol. tyrosine transaminase (EC 2.6.1.1, 2.6.1.5, 2.6.1.57), no gene assigned.
- H+ + Nicotinamide adenine dinucleotide phosphate - reduced + 3-Dehydroshikimate <-> Nicotinamide adenine dinucleotide phosphate + Shikimate in the cytosol. shikimate dehydrogenase (EC 1.1.1.25, 1.1.1.282), no gene assigned.
- ATP C10H12N5O13P3 + Shikimate -> H+ + ADP C10H12N5O10P2 + Shikimate 5-phosphate in the cytosol. shikimate kinase (EC 2.7.1.71), no gene assigned.
- Phosphoenolpyruvate + Shikimate 5-phosphate <-> Phosphate + 5-O-(1-Carboxyvinyl)-3-phosphoshikimate in the cytosol. 3-phosphoshikimate 1-carboxyvinyltransferase (EC 2.5.1.19), no gene assigned.
- 5-O-(1-Carboxyvinyl)-3-phosphoshikimate -> Phosphate + Chorismate in the cytosol. chorismate synthase (EC 4.2.3.5), no gene assigned.
- Chorismate -> Prephenate in the cytosol. chorismate mutase (EC 5.4.99.5), no gene assigned.
- Prephenate + Nicotinamide adenine dinucleotide -> CO2 + 3-(4-Hydroxyphenyl)pyruvate + Nicotinamide adenine dinucleotide - reduced in the cytosol. prephenate dehydrogenase (EC 1.3.1.12), no gene assigned.
- H+ + Prephenate -> H2O + CO2 + Phenylpyruvate in the cytosol. prephenate dehydratase (EC 4.2.1.51, 4.2.1.91), no gene assigned.
- gln-L + Chorismate -> H+ + glu-L + Pyruvate + Anthranilate in the cytosol. anthranilate synthase (EC 4.1.3.27), no gene assigned.
- 5-Phospho-alpha-D-ribose 1-diphosphate + Anthranilate -> Diphosphate + N-(5-Phospho-D-ribosyl)anthranilate in the cytosol. anthranilate phosphoribosyltransferase (EC 2.4.2.18), no gene assigned.
- N-(5-Phospho-D-ribosyl)anthranilate -> 1-(2-Carboxyphenylamino)-1-deoxy-D-ribulose 5-phosphate in the cytosol. phosphoribosylanthranilate isomerase irreversible (EC 5.3.1.24), no gene assigned.
- H+ + 1-(2-Carboxyphenylamino)-1-deoxy-D-ribulose 5-phosphate -> H2O + CO2 + C'-(3-Indolyl)-glycerol 3-phosphate in the cytosol. indole-3-glycerol-phosphate synthase (EC 4.1.1.48), no gene assigned.
- ser-L + C'-(3-Indolyl)-glycerol 3-phosphate -> H2O + Glyceraldehyde 3-phosphate + trp-L in the cytosol. tryptophan synthase indoleglycerol phosphate (EC 4.2.1.20), no gene assigned.
- C'-(3-Indolyl)-glycerol 3-phosphate -> Glyceraldehyde 3-phosphate + Indole in the cytosol. tryptophan synthase indoleglycerol phosphate (EC 4.1.2.8, 4.2.1.20), no gene assigned.
- ser-L + Indole -> H2O + trp-L in the cytosol. tryptophan synthase indole (EC 4.2.1.122, 4.2.1.20), no gene assigned.